Iron uptake and metabolism in an organism or community that the file does not name
Subsystem of GCF_916862475 (apachecolab/GEM-Generation-Pipeline), a genome-scale metabolic model of an organism or community that the file does not name. It holds 8 reactions and 4 genes.
The model file names no subsystems; reactions are grouped by the subsystem or pathway that their identifiers have in BiGG, VMH, KEGG or MetaCyc, so a group may be only a fragment of its pathway.

1. Carboxymycobactin secretion  to periplasm
   Carboxymycobactin T (R=8 carbon, final carbon is carboxyl group) [cytosol] + H+ [periplasm] => Carboxymycobactin T (R=8 carbon, final carbon is carboxyl group) [periplasm] + H+ [cytosol]

2. Carboxymycobactin secretion  to extracellular
   Carboxymycobactin T (R=8 carbon, final carbon is carboxyl group) [periplasm] + H+ [periplasm] => Carboxymycobactin T (R=8 carbon, final carbon is carboxyl group) [extracellular space] + H+ [cytosol]

3. Iron transport from ferric dicitrate via ABC system  periplasm
   ATP [cytosol] + Fe(III)dicitrate [periplasm] + H2O [cytosol] => ADP [cytosol] + Fe(III)dicitrate [cytosol] + H+ [cytosol] + Phosphate [cytosol]
   Genes: WP_228941389.1 and WP_228942977.1 and WP_228942979.1

4. Ferric dicitrate chelation
   2 Citrate + Iron (Fe3+) <=> Fe(III)dicitrate  (cytosol)
   Genes: none (spontaneous)

5. Ferrypioverdine  Pputida specific  Ton dependent transport
   Ferrypyoverdine P putida KT2440 specific [extracellular space] + H+ [periplasm] => Ferrypyoverdine P putida KT2440 specific [periplasm] + H+ [cytosol]

6. Ferrypyoverdine  dissociation reduction  Pputida specific
   2 Ferrypyoverdine P putida KT2440 specific + Reduced pyrroloquinoline-quinone <=> 2 Fe2+ + 2 H+ + Pyrroloquinoline-quinone + 2 Pyoverdine P putida specific  (periplasm)

7. Pyoverdine export system
   ATP [cytosol] + H2O [cytosol] + Pyoverdine P putida specific [periplasm] => ADP [cytosol] + H+ [cytosol] + Phosphate [cytosol] + Pyoverdine P putida specific [extracellular space]
   Genes: WP_228943005.1

8. Ferripyoverdine complex formation  P putida KT2440 specific
   Iron (Fe3+) + Pyoverdine P putida specific <=> Ferrypyoverdine P putida KT2440 specific  (extracellular space)
   Genes: none (spontaneous)